# Selenocompound metabolism - Listeria monocytogenes EGD (serotype 1/2a)
KEGG pathway lmod00450
Organism: Listeria monocytogenes EGD (serotype 1/2a) (Prokaryotes > Bacteria > Bacilli > Listeria)
Genes are placed on KEGG's reference pathway by orthology. The organism may not use every step.
Class: Metabolism > Metabolism of other amino acids

[Reactions]
  L-Selenocysteine => L-Alanine + Hydrogen selenide. L-Selenocysteine + Reduced acceptor <=> Hydrogen selenide + L-Alanine + Acceptor (R03599, EC 4.4.1.16). Catalysed by cysteine desulfurase / selenocysteine lyase: LMON_2424.
  L-Selenocysteine => L-Selenocystathionine. O-Phosphorylhomoserine + L-Selenocysteine <=> L-Selenocystathionine + Orthophosphate (R04944, EC 2.5.1.48). Catalysed by cystathionine gamma-synthase: LMON_1747.
  L-Selenocystathionine => Selenohomocysteine. L-Selenocystathionine + H2O <=> Selenohomocysteine + Ammonia + Pyruvate (R04941, EC 4.4.1.13). Catalysed by cysteine-S-conjugate beta-lyase: LMON_1746; cysteine-S-conjugate beta-lyase: LMON_2382.
  Selenohomocysteine => L-Selenomethionine. Selenohomocysteine + 5-Methyltetrahydropteroyltri-L-glutamate <=> L-Selenomethionine + Tetrahydropteroyltri-L-glutamate (R09365, EC 2.1.1.13, 2.1.1.14). Catalysed by 5-methyltetrahydropteroyltriglutamate--homocysteine methyltransferase: LMON_1748; methionine synthase / methylenetetrahydrofolate reductase (NADH): LMON_1745.
  L-Selenomethionine => Selenomethionyl-tRNA(Met). ATP + L-Selenomethionine + tRNA(Met) <=> AMP + Diphosphate + Selenomethionyl-tRNA(Met) (R04773, EC 6.1.1.10). Catalysed by methionyl-tRNA synthetase: metS (LMON_0174).
  L-Selenocysteine => L-Selenocystathionine. O-Succinyl-L-homoserine + L-Selenocysteine <=> L-Selenocystathionine + Succinate (R04946, EC 2.5.1.48). Catalysed by cystathionine gamma-synthase: LMON_1747.
  Selenite => Hydrogen selenide. Hydrogen selenide + 3 NADP+ + 3 H2O <=> Selenite + 3 NADPH + 5 H+ (R03596, EC 1.8.1.9). Catalysed by thioredoxin reductase (NADPH): trxB (LMON_2490).
  Methylselenic acid => Methaneselenol. 2 NADPH + 2 H+ + Methylselenic acid <=> 2 NADP+ + 2 H2O + Methaneselenol (R09372, EC 1.8.1.9). Catalysed by thioredoxin reductase (NADPH): trxB.
